# Nucleotide metabolism - Phaeobacter inhibens DSM 17395
KEGG pathway pga01232
Organism: Phaeobacter inhibens DSM 17395 (Prokaryotes > Bacteria > Alphaproteobacteria > Phaeobacter)
Derived from the reference map by orthology, which does not show that the pathway is active here.
Class: Pathway map

[Guanine ribonucleotide biosynthesis, IMP => GDP,GTP (module M00050, complete in this genome)]
1. IMP => Xanthosine 5'-phosphate. IMP + NAD+ + H2O <=> Xanthosine 5'-phosphate + NADH + H+ (R01130, EC 1.1.1.205). Catalysed by IMP dehydrogenase: guaB (PGA1_c15220).
2. Xanthosine 5'-phosphate => GMP. ATP + Xanthosine 5'-phosphate + Ammonia <=> AMP + Diphosphate + GMP (R01230, EC 6.3.5.2). Catalysed by GMP synthase (glutamine-hydrolysing): guaA (PGA1_c14610). Alternatively: ATP + Xanthosine 5'-phosphate + L-Glutamine + H2O <=> AMP + Diphosphate + GMP + L-Glutamate (R01231, EC 6.3.5.2). Catalysed by GMP synthase (glutamine-hydrolysing): guaA.
3. GMP <=> GDP. ATP + GMP <=> ADP + GDP (R00332, EC 2.7.4.8). Catalysed by guanylate kinase: gmk (PGA1_c15830).
4. GDP <=> GTP. ATP + GDP <=> ADP + GTP (R00330, EC 2.7.4.6). Catalysed by nucleoside-diphosphate kinase: ndk (PGA1_c19750).

[Pyrimidine ribonucleotide biosynthesis, UMP => UDP/UTP,CDP/CTP (module M00052, complete in this genome)]
1. UMP <=> UDP. ATP + UMP <=> ADP + UDP (R00158, EC 2.7.4.22). Catalysed by uridylate kinase: pyrH (PGA1_c14210).
2. UDP <=> UTP. ATP + UDP <=> ADP + UTP (R00156, EC 2.7.4.6). Catalysed by nucleoside-diphosphate kinase: ndk.
3. UTP => CTP. ATP + UTP + Ammonia <=> ADP + Orthophosphate + CTP (R00571, EC 6.3.4.2). Catalysed by CTP synthase: pyrG (PGA1_c23900). Alternatively: ATP + UTP + L-Glutamine + H2O <=> ADP + Orthophosphate + CTP + L-Glutamate (R00573, EC 6.3.4.2). Catalysed by CTP synthase: pyrG.
4. CTP <=> CDP. ATP + CDP <=> ADP + CTP (R00570, EC 2.7.4.6). Catalysed by nucleoside-diphosphate kinase: ndk.

[Adenine ribonucleotide degradation, AMP => Urate (module M00958, complete in this genome)]
1. AMP => IMP. Reaction R00181. No gene is listed for this step.
2. IMP => Inosine. IMP + H2O <=> Inosine + Orthophosphate (R01126, EC 3.1.3.5). Catalysed by 5'/3'-nucleotidase: surE (PGA1_c10770); 5'-nucleotidase / UDP-sugar diphosphatase: PGA1_c12170.
3. From the substrate of step 1: AMP => Adenosine. AMP + H2O <=> Adenosine + Orthophosphate (R00183, EC 3.1.3.5). Catalysed by 5'/3'-nucleotidase: surE; 5'-nucleotidase / UDP-sugar diphosphatase: PGA1_c12170.
4. Adenosine => Inosine. Adenosine + H2O <=> Inosine + Ammonia (R01560, EC 3.5.4.4). Catalysed by purine-nucleoside/S-methyl-5'-thioadenosine phosphorylase / adenosine deaminase: PGA1_c24750.
5. Inosine <=> Hypoxanthine. Inosine + Orthophosphate <=> Hypoxanthine + alpha-D-Ribose 1-phosphate (R01863, EC 2.4.2.1). Catalysed by purine-nucleoside phosphorylase: deoD (PGA1_c03820); purine-nucleoside/S-methyl-5'-thioadenosine phosphorylase / adenosine deaminase: PGA1_c24750.
6. Hypoxanthine => Xanthine. Hypoxanthine + NAD+ + H2O <=> Xanthine + NADH + H+ (R01768, EC 1.17.1.4). Catalysed by xanthine dehydrogenase small subunit: xdhA (PGA1_c28100); xanthine dehydrogenase large subunit: xdhB (PGA1_c28110).
7. Xanthine => Urate. Xanthine + NAD+ + H2O <=> Urate + NADH + H+ (R02103, EC 1.17.1.4). Catalysed by xanthine dehydrogenase small subunit: xdhA; xanthine dehydrogenase large subunit: xdhB.

[Adenine ribonucleotide biosynthesis, IMP => ADP,ATP (module M00049, complete in this genome)]
1. IMP => N6-(1,2-Dicarboxyethyl)-AMP. GTP + IMP + L-Aspartate <=> GDP + Orthophosphate + N6-(1,2-Dicarboxyethyl)-AMP (R01135, EC 6.3.4.4). Catalysed by adenylosuccinate synthase: purA (PGA1_c23820).
2. N6-(1,2-Dicarboxyethyl)-AMP => AMP. N6-(1,2-Dicarboxyethyl)-AMP <=> Fumarate + AMP (R01083, EC 4.3.2.2). Catalysed by adenylosuccinate lyase: purB (PGA1_c18780).
3. AMP <=> ADP. ATP + AMP <=> 2 ADP (R00127, EC 2.7.4.3). Catalysed by adenylate kinase: adk1 (PGA1_c01870), adk2 (PGA1_c12940).
4. ADP <=> ATP. ATP + NDP <=> ADP + Nucleoside triphosphate (R00331, EC 2.7.4.6). Catalysed by nucleoside-diphosphate kinase: ndk.

[Guanine ribonucleotide degradation, GMP => Urate (module M00959, complete in this genome)]
1. GMP => Guanosine. GMP + H2O <=> Guanosine + Orthophosphate (R01227, EC 3.1.3.5). Catalysed by 5'/3'-nucleotidase: surE; 5'-nucleotidase / UDP-sugar diphosphatase: PGA1_c12170.
2. Guanosine <=> Guanine. Guanosine + Orthophosphate <=> Guanine + alpha-D-Ribose 1-phosphate (R02147, EC 2.4.2.1). Catalysed by purine-nucleoside phosphorylase: deoD; purine-nucleoside/S-methyl-5'-thioadenosine phosphorylase / adenosine deaminase: PGA1_c24750.
3. Guanine => Xanthine. Guanine + H2O <=> Xanthine + Ammonia (R01676, EC 3.5.4.3). Catalysed by guanine deaminase: guaD (PGA1_c21840).
4. Xanthine => Urate. Reaction R02103 (xdhA, xdhB), as in step 7 of module M00958.

[Deoxyribonucleotide biosynthesis, ADP/GDP/CDP/UDP => dATP/dGTP/dCTP/dUTP (module M00053, partly present)]
1. ADP => dADP. dADP + Thioredoxin disulfide + H2O <=> Thioredoxin + ADP (R02017, EC 1.17.4.1). Catalysed by ribonucleoside-diphosphate reductase alpha chain: PGA1_c06940, nrdJ (PGA1_c16760).
2. dADP <=> dATP. ATP + dADP <=> ADP + dATP (R01137, EC 2.7.4.6). Catalysed by nucleoside-diphosphate kinase: ndk.
3. New starting compound: GDP => dGDP. dGDP + Thioredoxin disulfide + H2O <=> GDP + Thioredoxin (R02019, EC 1.17.4.1). Catalysed by ribonucleoside-diphosphate reductase alpha chain: PGA1_c06940, nrdJ.
4. dGDP <=> dGTP. ATP + dGDP <=> ADP + dGTP (R01857, EC 2.7.4.6). Catalysed by nucleoside-diphosphate kinase: ndk.
5. New starting compound: CDP => dCDP. dCDP + Thioredoxin disulfide + H2O <=> Thioredoxin + CDP (R02024, EC 1.17.4.1). Catalysed by ribonucleoside-diphosphate reductase alpha chain: PGA1_c06940, nrdJ.
6. dCDP <=> dCTP. ATP + dCDP <=> ADP + dCTP (R02326, EC 2.7.4.6). Catalysed by nucleoside-diphosphate kinase: ndk.
7. New starting compound: UDP <=> dUDP. dUDP + Thioredoxin disulfide + H2O <=> Thioredoxin + UDP (R02018, EC 1.17.4.1). Catalysed by ribonucleoside-diphosphate reductase alpha chain: PGA1_c06940, nrdJ.
8. dUDP <=> dUTP. ATP + dUDP <=> ADP + dUTP (R02331, EC 2.7.4.6). Catalysed by nucleoside-diphosphate kinase: ndk.

[Pyrimidine deoxyribonucleotide biosynthesis, UDP => dTTP (module M00938, partly present)]
1. UDP <=> dUDP. Reaction R02018 (PGA1_c06940, nrdJ), as in step 7 of module M00053.
2. dUDP <=> dUTP. Reaction R02331 (ndk), as in step 8 of module M00053.
3. dUTP => dUMP. dUTP + H2O <=> dUMP + Diphosphate (R02100, EC 3.6.1.23). Catalysed by dUTP diphosphatase: dut (PGA1_c26630).
4. dUMP => dTMP. dUMP + 5,10-Methylenetetrahydrofolate <=> Dihydrofolate + dTMP (R02101, EC 2.1.1.45). Catalysed by thymidylate synthase: thyA (PGA1_c21180).
5. dTMP => dTDP. ATP + dTMP <=> ADP + dTDP (R02094, EC 2.7.4.9). Catalysed by dTMP kinase: PGA1_c08010.
6. dTDP <=> dTTP. ATP + dTDP <=> ADP + dTTP (R02093, EC 2.7.4.6). Catalysed by nucleoside-diphosphate kinase: ndk.

[Further reactions]
- AMP => Adenine. AMP + H2O <=> Adenine + D-Ribose 5-phosphate (R00182, EC 3.2.2.4). Catalysed by AMP nucleosidase: amn (PGA1_c34250); pyrimidine/purine-5'-nucleotide nucleosidase: PGA1_c19080, PGA1_c36280.
- Adenine <=> AMP. AMP + Diphosphate <=> Adenine + 5-Phospho-alpha-D-ribose 1-diphosphate (R00190, EC 2.4.2.7). Catalysed by adenine phosphoribosyltransferase: apt (PGA1_c06370).
- Adenine => Hypoxanthine. Adenine + H2O <=> Hypoxanthine + Ammonia (R01244, EC 3.5.4.2). Catalysed by adenine deaminase: ade (PGA1_c34240).
- Hypoxanthine => IMP. IMP + Diphosphate <=> Hypoxanthine + 5-Phospho-alpha-D-ribose 1-diphosphate (R01132, EC 2.4.2.8). Catalysed by hypoxanthine phosphoribosyltransferase: hpt (PGA1_c14710).
- dGTP => Deoxyguanosine. dGTP + H2O <=> Deoxyguanosine + Triphosphate (R01856, EC 3.1.5.1). Catalysed by dGTPase: PGA1_c11120.
- dGMP => Deoxyguanosine. dGMP + H2O <=> Deoxyguanosine + Orthophosphate (R01968, EC 3.1.3.5, 3.1.3.89). Catalysed by 5'/3'-nucleotidase: surE; 5'-nucleotidase: PGA1_c35400; 5'-nucleotidase / UDP-sugar diphosphatase: PGA1_c12170.
- Deoxyguanosine <=> Guanine. Deoxyguanosine + Orthophosphate <=> Guanine + 2-Deoxy-D-ribose 1-phosphate (R01969, EC 2.4.2.1). Catalysed by purine-nucleoside phosphorylase: deoD.
- Guanine => GMP. GMP + Diphosphate <=> Guanine + 5-Phospho-alpha-D-ribose 1-diphosphate (R01229, EC 2.4.2.22, 2.4.2.8). Catalysed by hypoxanthine phosphoribosyltransferase: hpt; xanthine phosphoribosyltransferase: gpt (PGA1_c16830).
- dGMP <=> dGDP. ATP + dGMP <=> ADP + dGDP (R02090, EC 2.7.4.8). Catalysed by guanylate kinase: gmk.
- CMP => Cytosine. CMP + H2O <=> Cytosine + D-Ribose 5-phosphate (R00510, EC 3.2.2.10). Catalysed by pyrimidine/purine-5'-nucleotide nucleosidase: PGA1_c19080, PGA1_c36280.
- Cytosine => Uracil. Cytosine + H2O <=> Uracil + Ammonia (R00974, EC 3.5.4.1). Catalysed by cytosine/creatinine deaminase: codA (PGA1_c26940).
- Uracil => UMP. UMP + Diphosphate <=> Uracil + 5-Phospho-alpha-D-ribose 1-diphosphate (R00966, EC 2.4.2.9). Catalysed by uracil phosphoribosyltransferase: upp (PGA1_c11960).
- UMP => Uridine. UMP + H2O <=> Uridine + Orthophosphate (R00963, EC 3.1.3.5). Catalysed by 5'/3'-nucleotidase: surE; 5'-nucleotidase / UDP-sugar diphosphatase: PGA1_c12170.
- UMP => Uracil. UMP + H2O <=> Uracil + D-Ribose 5-phosphate (R12955, EC 3.2.2.10). Catalysed by pyrimidine/purine-5'-nucleotide nucleosidase: PGA1_c19080, PGA1_c36280.
- CMP => Cytidine. CMP + H2O <=> Cytidine + Orthophosphate (R00511, EC 3.1.3.5). Catalysed by 5'/3'-nucleotidase: surE; 5'-nucleotidase / UDP-sugar diphosphatase: PGA1_c12170.
- CMP <=> CDP. ATP + CMP <=> ADP + CDP (R00512, EC 2.7.4.25). Catalysed by CMP/dCMP kinase: cmk (PGA1_c04820).
- Cytidine => Uridine. Cytidine + H2O <=> Uridine + Ammonia (R01878, EC 3.5.4.5). Catalysed by cytidine deaminase: cdd (PGA1_c11930).
- dUMP => dUDP. ATP + dUMP <=> ADP + dUDP (R02098, EC 2.7.4.9). Catalysed by dTMP kinase: PGA1_c08010.
- dUMP => Deoxyuridine. dUMP + H2O <=> Deoxyuridine + Orthophosphate (R02102, EC 3.1.3.5, 3.1.3.89). Catalysed by 5'/3'-nucleotidase: surE; 5'-nucleotidase: PGA1_c35400; 5'-nucleotidase / UDP-sugar diphosphatase: PGA1_c12170.
- Deoxyuridine => dUMP. ATP + Deoxyuridine <=> ADP + dUMP (R02099, EC 2.7.1.21). Catalysed by thymidine kinase: tdk (PGA1_c24670).
- dCMP => Deoxycytidine. dCMP + H2O <=> Deoxycytidine + Orthophosphate (R01664, EC 3.1.3.5, 3.1.3.89). Catalysed by 5'/3'-nucleotidase: surE; 5'-nucleotidase: PGA1_c35400; 5'-nucleotidase / UDP-sugar diphosphatase: PGA1_c12170.
- dCMP <=> dCDP. ATP + dCMP <=> ADP + dCDP (R01665, EC 2.7.4.25). Catalysed by CMP/dCMP kinase: cmk.
- Deoxycytidine => Deoxyuridine. Deoxycytidine + H2O <=> Deoxyuridine + Ammonia (R02485, EC 3.5.4.5). Catalysed by cytidine deaminase: cdd.
- dCTP => dUTP. dCTP + H2O <=> dUTP + Ammonia (R02325, EC 3.5.4.13). Catalysed by dCTP deaminase: PGA1_c11200.
- dTMP => Thymidine. dTMP + H2O <=> Thymidine + Orthophosphate (R01569, EC 3.1.3.5, 3.1.3.89). Catalysed by 5'/3'-nucleotidase: surE; 5'-nucleotidase: PGA1_c35400; 5'-nucleotidase / UDP-sugar diphosphatase: PGA1_c12170.
- Thymidine => dTMP. ATP + Thymidine <=> ADP + dTMP (R01567, EC 2.7.1.21). Catalysed by thymidine kinase: tdk.
- dTMP => Thymine. dTMP + H2O <=> Thymine + 2-Deoxy-D-ribose 1-phosphate (R12956, EC 3.2.2.10). Catalysed by pyrimidine/purine-5'-nucleotide nucleosidase: PGA1_c19080, PGA1_c36280.
- Thymidine <=> Thymine. Thymidine + Orthophosphate <=> Thymine + 2-Deoxy-D-ribose 1-phosphate (R01570, EC 2.4.2.4). Catalysed by thymidine phosphorylase: deoA (PGA1_c11940).
- dTTP => dTMP. dTTP + H2O <=> dTMP + Diphosphate (R11323, EC 3.6.1.9, 3.6.1.-). Catalysed by nucleoside triphosphate diphosphatase: mazG (PGA1_c19950); nucleoside triphosphate pyrophosphatase: PGA1_c31120, PGA1_c35140.
- Inosine => Hypoxanthine. Inosine + H2O <=> Hypoxanthine + D-Ribose (R01770, EC 3.2.2.1). Catalysed by purine nucleosidase: rihA (PGA1_c11490).
- Adenosine => Adenine. Adenosine + H2O <=> Adenine + D-Ribose (R01245, EC 3.2.2.1). Catalysed by purine nucleosidase: rihA.
- Adenosine <=> Adenine. Adenosine + Orthophosphate <=> Adenine + alpha-D-Ribose 1-phosphate (R01561, EC 2.4.2.1). Catalysed by purine-nucleoside phosphorylase: deoD; purine-nucleoside/S-methyl-5'-thioadenosine phosphorylase / adenosine deaminase: PGA1_c24750.
- Xanthine => Xanthosine 5'-phosphate. Xanthosine 5'-phosphate + Diphosphate <=> Xanthine + 5-Phospho-alpha-D-ribose 1-diphosphate (R02142, EC 2.4.2.22, 2.4.2.8). Catalysed by hypoxanthine phosphoribosyltransferase: hpt; xanthine phosphoribosyltransferase: gpt.
- Xanthosine 5'-phosphate => Xanthosine. Xanthosine 5'-phosphate + H2O <=> Xanthosine + Orthophosphate (R02719, EC 3.1.3.5). Catalysed by 5'/3'-nucleotidase: surE; 5'-nucleotidase / UDP-sugar diphosphatase: PGA1_c12170.
- Xanthosine => Xanthine. Xanthosine + H2O <=> Xanthine + D-Ribose (R02143, EC 3.2.2.1). Catalysed by purine nucleosidase: rihA.
- Xanthosine <=> Xanthine. Xanthosine + Orthophosphate <=> Xanthine + alpha-D-Ribose 1-phosphate (R02297, EC 2.4.2.1). Catalysed by purine-nucleoside phosphorylase: deoD.
- ATP => AMP. ATP + H2O <=> AMP + Diphosphate (R00087, EC 3.6.1.9). Catalysed by nucleoside triphosphate diphosphatase: mazG.
- GTP => GMP. GTP + H2O <=> GMP + Diphosphate (R00426, EC 3.6.1.9). Catalysed by nucleoside triphosphate diphosphatase: mazG.
- UTP => UMP. UTP + H2O <=> UMP + Diphosphate (R00662, EC 3.6.1.9, 3.6.1.-). Catalysed by nucleoside triphosphate diphosphatase: mazG; nucleoside triphosphate pyrophosphatase: PGA1_c31120, PGA1_c35140.
- CTP => CMP. CTP + H2O <=> CMP + Diphosphate (R00515, EC 3.6.1.9, 3.6.1.-). Catalysed by nucleoside triphosphate diphosphatase: mazG; nucleoside triphosphate pyrophosphatase: PGA1_c31120, PGA1_c35140.
- Guanosine => Guanine. Guanosine + H2O <=> Guanine + D-Ribose (R01677, EC 3.2.2.1). Catalysed by purine nucleosidase: rihA.
- XTP => Xanthosine 5'-phosphate. XTP + H2O <=> Xanthosine 5'-phosphate + Diphosphate (R02720, EC 3.6.1.66). Catalysed by XTP/dITP diphosphohydrolase: rdgB (PGA1_c35040).
- dIDP <=> dITP. ATP + dIDP <=> ADP + dITP (R03530, EC 2.7.4.6). Catalysed by nucleoside-diphosphate kinase: ndk.
- dITP => 2'-Deoxyinosine 5'-phosphate. dITP + H2O <=> 2'-Deoxyinosine 5'-phosphate + Diphosphate (R03531, EC 3.6.1.66). Catalysed by XTP/dITP diphosphohydrolase: rdgB.
- 2'-Deoxyinosine 5'-phosphate => Deoxyinosine. 2'-Deoxyinosine 5'-phosphate + H2O <=> Deoxyinosine + Orthophosphate (R12958, EC 3.1.3.5, 3.1.3.89). Catalysed by 5'/3'-nucleotidase: surE; 5'-nucleotidase: PGA1_c35400; 5'-nucleotidase / UDP-sugar diphosphatase: PGA1_c12170.
- Deoxyinosine <=> Hypoxanthine. Deoxyinosine + Orthophosphate <=> Hypoxanthine + 2-Deoxy-D-ribose 1-phosphate (R02748, EC 2.4.2.1). Catalysed by purine-nucleoside phosphorylase: deoD.
- IDP <=> ITP. ATP + IDP <=> ADP + ITP (R00722, EC 2.7.4.6). Catalysed by nucleoside-diphosphate kinase: ndk.
- dAMP <=> dADP. ATP + dAMP <=> ADP + dADP (R01547, EC 2.7.4.3). Catalysed by adenylate kinase: adk1, adk2.
- dAMP => Deoxyadenosine. dAMP + H2O <=> Deoxyadenosine + Orthophosphate (R02088, EC 3.1.3.5, 3.1.3.89). Catalysed by 5'/3'-nucleotidase: surE; 5'-nucleotidase: PGA1_c35400; 5'-nucleotidase / UDP-sugar diphosphatase: PGA1_c12170.
- Deoxyadenosine <=> Adenine. Deoxyadenosine + Orthophosphate <=> Adenine + 2-Deoxy-D-ribose 1-phosphate (R02557, EC 2.4.2.1). Catalysed by purine-nucleoside phosphorylase: deoD.

[Modules complete in this genome]
- Adenine ribonucleotide biosynthesis, IMP => ADP,ATP (M00049)
- Guanine ribonucleotide biosynthesis, IMP => GDP,GTP (M00050)
- Pyrimidine ribonucleotide biosynthesis, UMP => UDP/UTP,CDP/CTP (M00052)
- Guanine ribonucleotide degradation, GMP => Urate (M00959)
- Adenine ribonucleotide degradation, AMP => Urate (M00958)
